# Secondary Metabolites: Ubiquinol Biosynthesis (SMP0454599)

Organism: Bacteroides sp. 1_1_30
Category: Metabolite Pathway / Metabolic
Propagated by homology from SMP0000997

## Description
The biosynthesis of ubiquinol starts the interaction of 4-hydroxybenzoic acid interacting with an octaprenyl diphosphate. The former compound comes from the chorismate interacting with a chorismate lyase resulting in the release of a pyruvic acid and a 4-hydroxybenzoic acid. On the other hand, the latter compound, octaprenyl diphosphate is the result of a farnesyl pyrophosphate interacting with an isopentenyl pyrophosphate through an octaprenyl diphosphate synthase resulting in the release of a pyrophosphate and an octaprenyl diphosphate. The 4-hydroxybenzoic acid interacts with octaprenyl diphosphate through a 4-hydroxybenzoate octaprenyltransferase resulting in the release of a pyrophosphate and a 3-octaprenyl-4-hydroxybenzoate. The latter compound then interacts with a hydrogen ion through a 3-octaprenyl-4-hydroxybenzoate carboxy-lyase resulting in the release of a carbon dioxide and a 2-octaprenylphenol. The latter compound interacts with an oxygen molecule and a hydrogen ion through a NADPH driven 2-octaprenylphenol hydroxylase resulting in a NADP, a water molecule and a 2-octaprenyl-6-hydroxyphenol. The 2-octaprenyl-6-hydroxyphenol interacts with an S-adenosylmethionine through a bifunctional 3-demethylubiquinone-8 3-O-methyltransferase and 2-octaprenyl-6-hydroxyphenol methylase resulting in the release of a hydrogen ion, an s-adenosylhomocysteine and a 2-methoxy-6-(all-trans-octaprenyl)phenol. The latter compound then interacts with an oxygen molecule and a hydrogen ion through a NADPH driven 2-octaprenyl-6-methoxyphenol hydroxylase resulting in a NADP, a water molecule and a 2-methoxy-6-all trans-octaprenyl-2-methoxy-1,4-benzoquinol. The latter compound interacts with a S-adenosylmethionine through a bifunctional 2-octaprenyl-6-methoxy-1,4-benzoquinone methylase and S-adenosylmethionine:2-DMK methyltransferase resulting in a s-adenosylhomocysteine, a hydrogen ion and a 6-methoxy-3-methyl-2-all-trans-octaprenyl-1,4-benzoquinol. The 6-methoxy-3-methyl-2-all-trans-octaprenyl-1,4-benzoquinol. interacts with a reduced acceptor, an oxygen molecule through a 2-octaprenyl-3-methyl-6-methoxy-1,4-benzoquinone hydroxylase resulting in the release of a water molecule, an oxidized electron acceptor and a 3-demethylubiquinol-8. The latter compound then interacts with a S-adenosylmethionine through a bifunctional 3-demethylubiquinone-8 3-O-methyltransferase and 2-octaprenyl-6-hydroxyphenol methylase resulting in a hydrogen ion, a S-adenosylhomocysteine and a ubiquinol 8.